Nucleotide Metabolism in Bacteroides cellulosilyticus DSM 14838
Subsystem of Bacteroides cellulosilyticus DSM 14838 (cgj-tang/MAMBO_MCMC_run), a genome-scale metabolic model of Bacteroides cellulosilyticus DSM 14838. It holds 3 reactions and 3 genes.
The model file names no subsystems; reactions are grouped by the subsystem or pathway that their identifiers have in BiGG, VMH, KEGG or MetaCyc, so a group may be only a fragment of its pathway.

- AMP + triphosphate(5-) <=> ADP + Diphosphate in the cytosol. adenylate kinase (Inorganic triphosphate) (EC 2.7.4.3), encoded by 0000000.0.peg.2903.
- 5-amino-1-(5-phospho-D-ribosyl)imidazole + ATP + Bicarbonate => 5-amino-1-(5-phospho-D-ribosyl)imidazole-4-carboxylate + ADP + H+ + phosphate in the cytosol. Phosphoribosylaminoimidazole carboxylase (EC 4.1.1.21), encoded by 537012.5.peg.2201.
- ATP + Ammonium + UTP => ADP + CTP + 2 H+ + phosphate in the cytosol. CTP synthase (NH3) (EC 6.3.4.2), encoded by 0000000.0.peg.3848.